Glycolysis/gluconeogenesis in an organism or community that the file does not name
Subsystem of 2019_23_04_model (nhungpham1707/Cutaneo_GEM), a genome-scale metabolic model of an organism or community that the file does not name. It holds 21 reactions and 28 genes.
The model file names no subsystems; reactions are grouped by the subsystem or pathway that their identifiers have in BiGG, VMH, KEGG or MetaCyc, so a group may be only a fragment of its pathway.

- (R)-lactate [cytosol] + 2 ferricytochrome c [mitochondrion] -> 2 ferrocytochrome c [mitochondrion] + pyruvate [cytosol]. (R)-lactate:ferricytochrome-c 2-oxidoreductase, encoded by g1172.t1 and (g4729.t1 or g6051.t1).
- pyruvate + H+ -> acetaldehyde + CO2 in the cytosol. pyruvate decarboxylase, encoded by g2852.t1.
- acetaldehyde + NADH + H+ <-> ethanol + NAD + H2O in the cytosol. alcohol dehydrogenase (ethanol), encoded by g3968.t1 or g332.t1 or g6352.t1 or g6454.t1 or g2509.t1 or g7069.t1 or g5513.t1.
- acetaldehyde + NADP(+) + H2O -> acetate + NADPH + H+ in the cytosol. aldehyde dehydrogenase (acetaldehyde, NADP), encoded by g3538.t1.
- acetate + ATP + CoA -> acetyl-CoA + AMP + pyrophosphate in the cytosol. acetyl-CoA synthetase, encoded by g1308.t1.
- (S)-lactate [cytosol] + 2 ferricytochrome c [mitochondrion] -> 2 ferrocytochrome c [mitochondrion] + pyruvate [cytosol]. (S)-lactate:ferricytochrome-c 2-oxidoreductase, encoded by g1172.t1 and g3435.t1.
- D-fructose 1-phosphate <-> D-glyceraldehyde + dihydroxyacetone phosphate in the cytosol. D-fructose 1-phosphate D-glyceraldehyde-3-phosphate-lyase, encoded by g7379.t1.
- D-fructose 1,6-bisphosphate <-> glyceraldehyde 3-phosphate + dihydroxyacetone phosphate in the cytosol. fructose-bisphosphate aldolase, encoded by g7379.t1.
- dihydroxyacetone phosphate <-> glyceraldehyde 3-phosphate in the cytosol. triose-phosphate isomerase, encoded by g261.t1.
- glyceraldehyde 3-phosphate + NAD + phosphate <-> 1,3-bisphospho-D-glycerate + NADH + H+ in the cytosol. glyceraldehyde-3-phosphate dehydrogenase, encoded by g1477.t1.
- 1,3-bisphospho-D-glycerate + ADP <-> 3-phosphoglycerate + ATP in the cytosol. phosphoglycerate kinase, encoded by g3591.t1.
- 3-phosphoglycerate <-> 2-phospho-D-glyceric acid in the cytosol. phosphoglycerate mutase, encoded by g2773.t1.
- 2-phospho-D-glyceric acid <-> phosphoenolpyruvate + H2O in the cytosol. enolase, encoded by g5122.t1.
- ADP + phosphoenolpyruvate + H+ -> ATP + pyruvate in the cytosol. pyruvate kinase, encoded by g735.t1.
- ATP + D-glucose -> ADP + D-glucose 6-phosphate + H+ in the cytosol. hexokinase (D-glucose:ATP), encoded by g1953.t1 or g1953.t1 or g1953.t1.
- D-glucose 6-phosphate <-> D-fructose 6-phosphate in the cytosol. glucose-6-phosphate isomerase, encoded by g6052.t1.
- ATP + D-fructose 6-phosphate -> ADP + beta-D-fructose 2,6-bisphosphate + H+ in the cytosol. 6-phosphofructo-2-kinase, encoded by g5644.t1 or g5089.t1.
- beta-D-fructose 2,6-bisphosphate + H2O -> D-fructose 6-phosphate + phosphate in the cytosol. fructose-2,6-bisphosphate 2-phosphatase, encoded by g5089.t1.
- ATP + D-fructose 6-phosphate -> ADP + D-fructose 1,6-bisphosphate + H+ in the cytosol. phosphofructokinase, encoded by g7195.t1.
- D-fructose 1,6-bisphosphate + H2O -> D-fructose 6-phosphate + phosphate in the cytosol. fructose-bisphosphatase, encoded by g4043.t1.
- ATP + oxaloacetate(2-) -> ADP + CO2 + phosphoenolpyruvate in the cytosol. phosphoenolpyruvate carboxykinase, encoded by g5351.t1.